iTY425_fixed (opencobra/m_model_collection): Reactions with no subsystem
Organism: an organism or community that the file does not name
512 reactions.

- DRIB + ATP → DR5P + ADP in the cytoplasm. R041, no gene assigned.
- DR5P → ACAL + G3P in the cytoplasm. R042, no gene assigned.
- ACCOA + NADH ⇌ NAD + ACAL + COA in the cytoplasm. R105, no gene assigned.
- ACAL + NADH ⇌ ETH + NAD in the cytoplasm. R106, no gene assigned.
- NAD + ACAL → AC + NADH in the cytoplasm. R107, no gene assigned.
- ACETYLP + ADP ⇌ AC + ATP in the cytoplasm. R109, no gene assigned.
- FDP ⇌ DHAP + G3P in the cytoplasm. R012, no gene assigned.
- DHAP ⇌ G3P in the cytoplasm. R013, no gene assigned.
- PI + NAD + G3P ⇌ 13PDG + NADH in the cytoplasm. R014, no gene assigned.
- 13PDG + ADP ⇌ ATP + 3PG in the cytoplasm. R015, no gene assigned.
- 3PG ⇌ 2PG in the cytoplasm. R017, no gene assigned.
- 2PG ⇌ PEP in the cytoplasm. R018, no gene assigned.
- PEP + ADP → PYR + ATP in the cytoplasm. R019, no gene assigned.
- PYR + LIPO → CO2 + ADLIPO in the cytoplasm. R020, no gene assigned.
- ADLIPO + COA → ACCOA + DLIPO in the cytoplasm. R021, no gene assigned.
- ACCOA + OA → CIT + COA in the cytoplasm. R023, no gene assigned.
- CIT ⇌ ICIT in the cytoplasm. R024, no gene assigned.
- ICIT + NADP → CO2 + NADPH + AKG in the cytoplasm. R025, no gene assigned.
- LIPO + AKG → CO2 + SDLIPO in the cytoplasm. R026, no gene assigned.
- COA + SDLIPO → DLIPO + SUCCOA in the cytoplasm. R027, no gene assigned.
- NAD + DLIPO → LIPO + NADH in the cytoplasm. R022, no gene assigned.
- PI + ADP + SUCCOA ⇌ SUCC + ATP + COA in the cytoplasm. R028, no gene assigned.
- TDHDP + SUCCOA → COA + SAOPIM in the cytoplasm. R339, no gene assigned.
- GLU + SAOPIM → AKG + SDAPIM in the cytoplasm. R340, no gene assigned.
- NADPH + NH3 + AKG ⇌ GLU + NADP in the cytoplasm. R286, no gene assigned.
- NH3 + GLU + ATP → ADP + GLN + PI in the cytoplasm. R285, no gene assigned.
- GLN + F6P → GLU + GA6P in the cytoplasm. R095, no gene assigned.
- GA6P → NH3 + F6P in the cytoplasm. R096, no gene assigned.
- G6P ⇌ F6P in the cytoplasm. R004, no gene assigned.
- bDG6P ⇌ F6P in the cytoplasm. R005, no gene assigned.
- ATP + F6P → ADP + FDP in the cytoplasm. R010, no gene assigned.
- FDP → PI + F6P in the cytoplasm. R011, no gene assigned.
- E4P + X5P ⇌ F6P + G3P in the cytoplasm. R039, no gene assigned.
- G3P + S7P ⇌ E4P + F6P in the cytoplasm. R040, no gene assigned.
- E4P + PEP → 3DDAH7P + PI in the cytoplasm. R362, no gene assigned.
- 3DDAH7P → PI + DQT in the cytoplasm. R363, no gene assigned.
- DQT → DHSK in the cytoplasm. R364, no gene assigned.
- NADPH + DHSK → SME + NADP in the cytoplasm. R365, no gene assigned.
- SME + ATP → ADP + SME3P in the cytoplasm. R366, no gene assigned.
- PEP + SME3P → PI + 3PSME in the cytoplasm. R367, no gene assigned.
- 3PSME → PI + CHOR in the cytoplasm. R368, no gene assigned.
- GLN + CHOR → PYR + GLU + AN in the cytoplasm. R369, no gene assigned.
- PRPP + AN → PPi + NPRAN in the cytoplasm. R370, no gene assigned.
- NPRAN → CPAD5P in the cytoplasm. R371, no gene assigned.
- CPAD5P → CO2 + IGP in the cytoplasm. R372, no gene assigned.
- SER + IGP → G3P + TRP in the cytoplasm. R373, no gene assigned.
- R5P + X5P ⇌ G3P + S7P in the cytoplasm. R038, no gene assigned.
- PYR + G3P → CO2 + DX5P in the cytoplasm. R155, no gene assigned.
- DX5P + NADPH → NADP + MDE4P in the cytoplasm. R156, no gene assigned.
- CTP + MDE4P → PPi + CDPMDE in the cytoplasm. R157, no gene assigned.
- ATP + CDPMDE → ADP + 2PCDPMDE in the cytoplasm. R158, no gene assigned.
- 2PCDPMDE → CMP + MDECPP in the cytoplasm. R159, no gene assigned.
- NADH + MDECPP → HMB4PP + NAD in the cytoplasm. R160, no gene assigned.
- HMB4PP + NADH → IPP + NAD in the cytoplasm. R161, no gene assigned.
- IPP ⇌ DMPP in the cytoplasm. R162, no gene assigned.
- IPP + DMPP → PPi + GPP in the cytoplasm. R163, no gene assigned.
- IPP + GPP → PPi + FPP in the cytoplasm. R164, no gene assigned.
- IPP + FPP → PPi + GGPP in the cytoplasm. R165, no gene assigned.
- IPP + GGPP → PPi + PPPP in the cytoplasm. R166, no gene assigned.
- IPP + PPPP → PPi + HPPP in the cytoplasm. R167, no gene assigned.
- IPP + HPPP → PPi + HEPPP in the cytoplasm. R168, no gene assigned.
- IPP + HEPPP → PPi + OPP in the cytoplasm. R169, no gene assigned.
- OPP + DHN → PPi + DMK + CO2 in the cytoplasm. R509, no gene assigned.
- DMK + SAM → SAH + MKH2 in the cytoplasm. R510, no gene assigned.
- DX5P + PHT → CO2 + P5P in the cytoplasm. R446, no gene assigned.
- P5P → PI + PYRDX in the cytoplasm. R448, no gene assigned.
- PYRDX + ATP → P5P + ADP in the cytoplasm. R447, no gene assigned.
- P5P + O2 → PL5P + H2O2 in the cytoplasm. R449, no gene assigned.
- PL5P → PI + PL in the cytoplasm. R450, no gene assigned.
- PL + ATP → PL5P + ADP in the cytoplasm. R451, no gene assigned.
- PYRDX + O2 ⇌ PL + H2O2 in the cytoplasm. R455, no gene assigned.
- NH3 + O2 + PL ⇌ PDLA + H2O2 in the cytoplasm. R456, no gene assigned.
- ATP + PDLA → PDLA5P + ADP in the cytoplasm. R453, no gene assigned.
- PDLA5P + O2 → PL5P + NH3 + H2O2 in the cytoplasm. R452, no gene assigned.
- PDLA5P → PI + PDLA in the cytoplasm. R454, no gene assigned.
- 0.657 PYRDX + 0.419 THIAMIN + 0.36 MK + 0.243 FMN + 0.141 FAD + 0.149 NADP + 0.167 NAD + 0.145 COA + 0.249 THF → CAV in the cytoplasm. R515, no gene assigned.
- 0.028 DNA + 0.506 Protein + 0.025 PEPTIDO + 0.2 RNA + 0.03 CAV + 0.018 CARBO + 0.018 LPS + 7.8 ATP + 0.049 PHOSPHOLIPID → 7.8 PI + BIOMASS + 7.8 ADP in the cytoplasm. R517, no gene assigned.
- S7P → DGDMH7P in the cytoplasm. R410, no gene assigned.
- ATP + DGDMH7P → DGDMH17BP + ADP in the cytoplasm. R411, no gene assigned.
- DGDMH17BP → PI + DGDMH1P in the cytoplasm. R412, no gene assigned.
- DGDMH1P + ATP → PPi + ADPDGDMHEP in the cytoplasm. R413, no gene assigned.
- ADPDGDMHEP → ADPHEP in the cytoplasm. R414, no gene assigned.
- 0.42 CMPKDO + 0.28 CDPETN + 0.42 ADPHEP + 0.28 UDPG + 0.14 K2LIPA → 0.28 UDP + LPS + 0.42 ADP + 0.28 CDP + 0.42 CMP in the cytoplasm. R415, no gene assigned.
- CDP + ATP ⇌ CTP + ADP in the cytoplasm. R246, no gene assigned.
- PA + CTP ⇌ PPi + CDPDG in the cytoplasm. R177, no gene assigned.
- CDPDG + SER ⇌ CMP + PS in the cytoplasm. R178, no gene assigned.
- PS → CO2 + PE in the cytoplasm. R179, no gene assigned.
- PE + CMP ⇌ CDPETN + DGR in the cytoplasm. R180, no gene assigned.
- ATP + DGR → PA + ADP in the cytoplasm. R181, no gene assigned.
- 0.162 PG + 0.648 PE → PHOSPHOLIPID in the cytoplasm. R514, no gene assigned.
- CDPDG + GL3P ⇌ PGP + CMP in the cytoplasm. R183, no gene assigned.
- PGP → PI + PG in the cytoplasm. R184, no gene assigned.
- PG + CDPDG → CL + CMP in the cytoplasm. R185, no gene assigned.
- CTP + GL3P → PPi + CDPGL in the cytoplasm. R186, no gene assigned.
- CTP + RTHIO → dCTP + OTHIO in the cytoplasm. R264, no gene assigned.
- dCDP + ATP ⇌ dCTP + ADP in the cytoplasm. R248, no gene assigned.
- dCTP → dUTP + NH3 in the cytoplasm. R250, no gene assigned.
- dUTP → PPi + dUMP in the cytoplasm. R251, no gene assigned.
- dUMP + METTHF → DTMP + DHF in the cytoplasm. R260, no gene assigned.
- NADPH + DHF → NADP + THF in the cytoplasm. R483, no gene assigned.
- FTHF + AICAR ⇌ PRFICA + THF in the cytoplasm. R196, no gene assigned.
- PRFICA ⇌ IMP in the cytoplasm. R197, no gene assigned.
- ASP + GTP + IMP → PI + ASUC + GDP in the cytoplasm. R198, no gene assigned.
- ASUC ⇌ FUM + AMP in the cytoplasm. R199, no gene assigned.
- FUM ⇌ MAL in the cytoplasm. R030, no gene assigned.
- MAL + NAD ⇌ OA + NADH in the cytoplasm. R031, no gene assigned.
- OA → PYR + CO2 in the cytoplasm. R114, no gene assigned.
- D4DG ⇌ H3OP + PYR in the cytoplasm. R085, no gene assigned.
- PYR + H3OP ⇌ D3DG in the cytoplasm. R086, no gene assigned.
- PYR + COA ⇌ ACCOA + Formate in the cytoplasm. R103, no gene assigned.
- ACCOA + GA1P → NAGA1P + COA in the cytoplasm. R098, no gene assigned.
- UTP + NAGA1P ⇌ PPi + UDPNAG in the cytoplasm. R099, no gene assigned.
- UDPNAG + PEP → UDPNAGEP + PI in the cytoplasm. R100, no gene assigned.
- UDPNAGEP + NADPH → NADP + UDPNAM in the cytoplasm. R101, no gene assigned.
- ATP + ALA + UDPNAM → UDPNAMA + ADP + PI in the cytoplasm. R416, no gene assigned.
- DGLU + UDPNAMA + ATP → PI + ADP + UDPNAMAG in the cytoplasm. R417, no gene assigned.
- ATP + UDPNAMAG + MDAPIM → ADP + UDPMNLADGMD + PI in the cytoplasm. R419, no gene assigned.
- ATP + ALAALA + UDPMNLADGMD → UDPMNLADGMDDADA + PI + ADP in the cytoplasm. R420, no gene assigned.
- UDPMNLADGMDDADA + UDCP → UMP + UPPMNLADGMDDADA in the cytoplasm. R421, no gene assigned.
- UMP + ATP ⇌ UDP + ADP in the cytoplasm. R242, no gene assigned.
- UDPNAG + UPPMNLADGMDDADA → UDP + UPPMN(GN)LADGMDDADA in the cytoplasm. R422, no gene assigned.
- NH3 + ATP + UPPMN(GN)LADGMDDADA → UPPMN(GN)LADGNMDDADA + PI + ADP in the cytoplasm. R423, no gene assigned.
- UPPMN(GN)LADGNMDDADA + 5 GLY → UPPMN(GN)LADGNMD(G)5DADA in the cytoplasm. R424, no gene assigned.
- UPPMN(GN)LADGNMD(G)5DADA → UDCPP + PPEPTIDO in the cytoplasm. R425, no gene assigned.
- UDCPP → PI + UDCP in the cytoplasm. R418, no gene assigned.
- C140ACP + UDPNAG → ACP + UDPG2AA in the cytoplasm. R396, no gene assigned.
- MALCOA + ACP → MALACP + COA in the cytoplasm. R144, no gene assigned.
- 8 NADPH + 4 MALACP + ACACP → 4 CO2 + 4 ACP + C100ACP + 8 NADP in the cytoplasm. R146, no gene assigned.
- ACCOA + ACP → COA + ACACP in the cytoplasm. R145, no gene assigned.
- 10 NADPH + 5 MALACP + ACACP → 5 CO2 + C120ACP + 10 NADP + 5 ACP in the cytoplasm. R147, no gene assigned.
- 0.017 C181ACP + 0.287 C140ACP + 0.26 C160ACP + 0.006 C100ACP + GL3P + 0.022 C120ACP + 0.001 C141ACP + 0.403 C161ACP + 0.004 C180ACP → ACP + AGL3P in the cytoplasm. R175, no gene assigned.
- 0.017 C181ACP + 0.287 C140ACP + 0.26 C160ACP + 0.006 C100ACP + 0.022 C120ACP + 0.001 C141ACP + 0.403 C161ACP + 0.004 C180ACP + AGL3P → PA + ACP in the cytoplasm. R176, no gene assigned.
- K2LIPIV + C120ACP → ACP + LK2LIPIV in the cytoplasm. R404, no gene assigned.
- C140ACP + LK2LIPIV → ACP + K2LIPA in the cytoplasm. R405, no gene assigned.
- 12 NADPH + 6 MALACP + ACACP → C140ACP + 6 CO2 + 12 NADP + 6 ACP in the cytoplasm. R148, no gene assigned.
- C140ACP + UDPG2A → ACP + UDPG23A in the cytoplasm. R398, no gene assigned.
- UDPG23A → UMP + LIPX in the cytoplasm. R399, no gene assigned.
- UDPG23A + LIPX → UDP + DISAC1P in the cytoplasm. R400, no gene assigned.
- ATP + DISAC1P → LIPIV + ADP in the cytoplasm. R401, no gene assigned.
- CMPKDO + LIPIV → KDOLIPIV + CMP in the cytoplasm. R402, no gene assigned.
- CMPKDO + KDOLIPIV → K2LIPIV + CMP in the cytoplasm. R403, no gene assigned.
- 11 NADPH + 6 MALACP + ACACP → 6 CO2 + C141ACP + 11 NADP + 6 ACP in the cytoplasm. R149, no gene assigned.
- 14 NADPH + 7 MALACP + ACACP → 7 CO2 + C160ACP + 14 NADP + 7 ACP in the cytoplasm. R150, no gene assigned.
- 13 NADPH + 7 MALACP + ACACP → 7 CO2 + C161ACP + 13 NADP + 7 ACP in the cytoplasm. R151, no gene assigned.
- 16 NADPH + 8 MALACP + ACACP → 8 CO2 + C180ACP + 16 NADP + 8 ACP in the cytoplasm. R152, no gene assigned.
- 15 NADPH + 8 MALACP + ACACP → 8 CO2 + 15 NADP + C181ACP + 8 ACP in the cytoplasm. R153, no gene assigned.
- UDPG2AA → AC + UDPG2A in the cytoplasm. R397, no gene assigned.
- 1.897 UDPNAG + 3.794 UDPGAL → CARBO + 5.691 UDP in the cytoplasm. R516, no gene assigned.
- ACCOA + PI ⇌ ACETYLP + COA in the cytoplasm. R108, no gene assigned.
- ACETYLP → AC + PI in the cytoplasm. R110, no gene assigned.
- ACCOA + CO2 + ATP ⇌ MALCOA + ADP + PI in the cytoplasm. R143, no gene assigned.
- ACCOA + HSER ⇌ OAHSER + COA in the cytoplasm. R312, no gene assigned.
- ACCOA + HSER → OAHSER + COA in the cytoplasm. R318, no gene assigned.
- ACCOA + SER → ASER + COA in the cytoplasm. R321, no gene assigned.
- ASER + H2S → AC + CYS in the cytoplasm. R322, no gene assigned.
- GLU + ATP + CYS → GCYS + PI + ADP in the cytoplasm. R288, no gene assigned.
- OSLHSER + CYS → LLCT + SUCC in the cytoplasm. R309, no gene assigned.
- LLCT → PYR + HCYS + NH3 in the cytoplasm. R310, no gene assigned.
- HCYS + MTHF ⇌ THF + MET in the cytoplasm. R311, no gene assigned.
- ATP + MET → PPi + PI + SAM in the cytoplasm. R315, no gene assigned.
- 0.766 LEU + 0.549 THR + 0.111 TYR + 0.372 ARG + 0.22 HIS + 0.931 GLY + 40 ATP + 0.136 MET + 0.534 GLN + 0.044 CYS + 0.003 TRP + 0.733 PRO + 0.455 ASP + 0.455 ASN + 0.326 PHE + 0.452 LYS + 0.534 GLU + 0.414 SER + 0.788 VAL + 1.186 ALA + 0.515 ILE → Protein + 40 ADP in the cytoplasm. R511, no gene assigned.
- SER + THF ⇌ METTHF + GLY in the cytoplasm. R304, no gene assigned.
- ATP + PRAM + GLY ⇌ PI + GAR + ADP in the cytoplasm. R189, no gene assigned.
- GAR + FTHF → FGAR + THF in the cytoplasm. R190, no gene assigned.
- ATP + GLN + FGAR → PI + GLU + ADP + FGAM in the cytoplasm. R191, no gene assigned.
- ATP + FGAM → PI + ADP + AIR in the cytoplasm. R192, no gene assigned.
- CO2 + ATP + AIR → PI + ADP + CAIR in the cytoplasm. R193, no gene assigned.
- ASP + ATP + CAIR ⇌ PI + ADP + SAICAR in the cytoplasm. R194, no gene assigned.
- SAICAR ⇌ FUM + AICAR in the cytoplasm. R195, no gene assigned.
- ARGSUCC ⇌ FUM + ARG in the cytoplasm. R390, no gene assigned.
- GLU + OA ⇌ ASP + AKG in the cytoplasm. R291, no gene assigned.
- PYR + GLU ⇌ AKG + ALA in the cytoplasm. R294, no gene assigned.
- GLU + OIVAL ⇌ AKG + VAL in the cytoplasm. R326, no gene assigned.
- GLU + 3MOP ⇌ ILE + AKG in the cytoplasm. R330, no gene assigned.
- 4MOP + GLU ⇌ AKG + LEU in the cytoplasm. R335, no gene assigned.
- AKG + TYR ⇌ 4HPP + GLU in the cytoplasm. R356, no gene assigned.
- 4HPP + GLU → AKG + TYR in the cytoplasm. R378, no gene assigned.
- AKG + PHE ⇌ GLU + PHPYR in the cytoplasm. R360, no gene assigned.
- PHP + GLU → 3PSER + AKG in the cytoplasm. R302, no gene assigned.
- 3PSER → PI + SER in the cytoplasm. R303, no gene assigned.
- SER → PYR + NH3 in the cytoplasm. R306, no gene assigned.
- PYR + NADH ⇌ NAD + LAC in the cytoplasm. R104, no gene assigned.
- PYR + NH3 + H2S → CYS in the cytoplasm. R319, no gene assigned.
- CYS → PYR + NH3 + TCYS in the cytoplasm. R320, no gene assigned.
- 2 PYR → CO2 + ACLAC in the cytoplasm. R323, no gene assigned.
- NADPH + ACLAC → DHMVA + NADP in the cytoplasm. R324, no gene assigned.
- DHMVA → OIVAL in the cytoplasm. R325, no gene assigned.
- ACCOA + OIVAL → IPPMAL + COA in the cytoplasm. R331, no gene assigned.
- IPPMAL ⇌ CBHCAP in the cytoplasm. R332, no gene assigned.
- CBHCAP + NAD → OICAP + NADH in the cytoplasm. R333, no gene assigned.
- OICAP → CO2 + 4MOP in the cytoplasm. R334, no gene assigned.
- PYR + OBUT → CO2 + ABUT in the cytoplasm. R327, no gene assigned.
- NADPH + ABUT → DHMP + NADP in the cytoplasm. R328, no gene assigned.
- DHMP → 3MOP in the cytoplasm. R329, no gene assigned.
- PYR + ASPSA → DHDP in the cytoplasm. R337, no gene assigned.
- NADPH + DHDP → TDHDP + NADP in the cytoplasm. R338, no gene assigned.
- CTP + 4PPNTO + CYS → PPi + 4PPNCYS + CMP in the cytoplasm. R468, no gene assigned.
- 4PPNCYS → CO2 + 4PPNTE in the cytoplasm. R469, no gene assigned.
- 4PPNTE + ATP → PPi + DPCOA in the cytoplasm. R470, no gene assigned.
- DPCOA + ATP → ADP + COA in the cytoplasm. R471, no gene assigned.
- CYS + DTB ⇌ ALA + BT in the cytoplasm. R473, no gene assigned.
- ALA ⇌ DALA in the cytoplasm. R392, no gene assigned.
- ATP + 2 DALA → ALAALA + ADP + PI in the cytoplasm. R393, no gene assigned.
- SER + THMNP ⇌ MTHMNP + GLY in the cytoplasm. R308, no gene assigned.
- GLU + PHPYR ⇌ AKG + PHE in the cytoplasm. R376, no gene assigned.
- GLU + OHB ⇌ AKG + PHT in the cytoplasm. R443, no gene assigned.
- AKG + ICHOR → PYR + SHCHC + CO2 in the cytoplasm. R505, no gene assigned.
- SHCHC → OSB in the cytoplasm. R506, no gene assigned.
- OSB + ATP + COA → PPi + OSBCOA + AMP in the cytoplasm. R507, no gene assigned.
- OSBCOA → COA + DHN in the cytoplasm. R508, no gene assigned.
- PHT → PI + 4HLT in the cytoplasm. R444, no gene assigned.
- 4HLT → PYRDX in the cytoplasm. R445, no gene assigned.
- GLU + IMACP → AKG + HISOLP in the cytoplasm. R353, no gene assigned.
- HISOLP → PI + HISOL in the cytoplasm. R354, no gene assigned.
- 2 NAD + HISOL → HIS + 2 NADH in the cytoplasm. R355, no gene assigned.
- GLU + ATP → GLUP + ADP in the cytoplasm. R379, no gene assigned.
- GLUP + NADPH → PI + GLUGSAL + NADP in the cytoplasm. R380, no gene assigned.
- GLUGSAL ⇌ P5C in the cytoplasm. R381, no gene assigned.
- NADPH + P5C ⇌ PRO + NADP in the cytoplasm. R382, no gene assigned.
- GLU + NAGLUS → AKG + NAORN in the cytoplasm. R385, no gene assigned.
- NAORN → AC + ORN in the cytoplasm. R386, no gene assigned.
- CAP + ORN ⇌ PI + CITR in the cytoplasm. R388, no gene assigned.
- ASP + CITR + ATP ⇌ PPi + ARGSUCC + AMP in the cytoplasm. R389, no gene assigned.
- GLU + NAORN → NAGLU + ORN in the cytoplasm. R387, no gene assigned.
- ATP + NAGLU → NAGLUP + ADP in the cytoplasm. R383, no gene assigned.
- NAGLUP + NADPH → PI + NADP + NAGLUS in the cytoplasm. R384, no gene assigned.
- DGLU ⇌ GLU in the cytoplasm. R391, no gene assigned.
- GLU + ATP + DHPT → PI + ADP + DHF in the cytoplasm. R482, no gene assigned.
- dUMP + METTHF ⇌ DTMP + DHF in the cytoplasm. R489, no gene assigned.
- ATP + DTMP ⇌ DTDP + ADP in the cytoplasm. R252, no gene assigned.
- DTDP + ATP ⇌ DTTP + ADP in the cytoplasm. R253, no gene assigned.
- DTTP + CYTD → DTDP + CMP in the cytoplasm. R278, no gene assigned.
- DTTP + URI → DTDP + UMP in the cytoplasm. R279, no gene assigned.
- 0.688 dCTP + 0.931 DTTP + 4.4 ATP + 0.688 dGTP + 0.931 dATP → 4.4 PI + DNA + 4.4 ADP in the cytoplasm. R512, no gene assigned.
- GLU + ATP + THF ⇌ PI + ADP + THFG in the cytoplasm. R484, no gene assigned.
- GLU + ATP → PPi + GTRNA + AMP in the cytoplasm. R491, no gene assigned.
- NADPH + GTRNA → NADP + GSA in the cytoplasm. R492, no gene assigned.
- GSA → ALAV in the cytoplasm. R493, no gene assigned.
- 2 ALAV → PBG in the cytoplasm. R494, no gene assigned.
- 4 PBG → 4 NH3 + HMB in the cytoplasm. R495, no gene assigned.
- HMB → UPRG in the cytoplasm. R496, no gene assigned.
- UPRG + 2 SAM → 2 SAH + PC2 in the cytoplasm. R497, no gene assigned.
- NAD + PC2 → SHCL + NADH in the cytoplasm. R498, no gene assigned.
- SHCL → SHEME in the cytoplasm. R499, no gene assigned.
- UPRG → 4 CO2 + CPP in the cytoplasm. R500, no gene assigned.
- 2 SAM + CPP → 2 DA + 2 CO2 + PPHG + 2 MET in the cytoplasm. R501, no gene assigned.
- PI + DA ⇌ AD + DR1P in the cytoplasm. R211, no gene assigned.
- PRPP + AD → PPi + AMP in the cytoplasm. R206, no gene assigned.
- AD + R1P ⇌ PI + ADN in the cytoplasm. R214, no gene assigned.
- SAH ⇌ AD + SRLH in the cytoplasm. R317, no gene assigned.
- DIN + PI ⇌ HYXN + DR1P in the cytoplasm. R210, no gene assigned.
- PI + DG ⇌ GN + DR1P in the cytoplasm. R212, no gene assigned.
- PRPP + GN → PPi + GMP in the cytoplasm. R207, no gene assigned.
- GMP + ATP ⇌ ADP + GDP in the cytoplasm. R223, no gene assigned.
- PPi + GMP ⇌ PRPP + GN in the cytoplasm. R231, no gene assigned.
- R1P + GN ⇌ PI + GSN in the cytoplasm. R215, no gene assigned.
- R5P + ATP ⇌ PRPP + AMP in the cytoplasm. R187, no gene assigned.
- PRPP + GLN → PPi + GLU + PRAM in the cytoplasm. R188, no gene assigned.
- PRPP + HYXN → PPi + IMP in the cytoplasm. R208, no gene assigned.
- NAD + IMP → XMP + NADH in the cytoplasm. R200, no gene assigned.
- ATP + XMP + GLN → PPi + GMP + GLU + AMP in the cytoplasm. R201, no gene assigned.
- PPi + XMP ⇌ PRPP + XAN in the cytoplasm. R232, no gene assigned.
- PRPP + XAN → PPi + XMP in the cytoplasm. R209, no gene assigned.
- PRPP + OROA ⇌ PPi + OMP in the cytoplasm. R240, no gene assigned.
- OMP → CO2 + UMP in the cytoplasm. R241, no gene assigned.
- PRPP + URA → PPi + UMP in the cytoplasm. R258, no gene assigned.
- PRPP + ATP → PPi + PRBATP in the cytoplasm. R347, no gene assigned.
- PRBATP → PPi + PRBAMP in the cytoplasm. R348, no gene assigned.
- PRBAMP → PRFP in the cytoplasm. R349, no gene assigned.
- PRFP → PRLP in the cytoplasm. R350, no gene assigned.
- PRLP + GLN → DIMGP + GLU + AICAR in the cytoplasm. R351, no gene assigned.
- DIMGP → IMACP in the cytoplasm. R352, no gene assigned.
- PRPP + NAC → PPi + NACN in the cytoplasm. R457, no gene assigned.
- ATP + NACN ⇌ PPi + NAAD in the cytoplasm. R458, no gene assigned.
- ATP + NAAD + GLN → PPi + GLU + NAD + AMP in the cytoplasm. R459, no gene assigned.
- R1P + XAN ⇌ PI + XTSINE in the cytoplasm. R216, no gene assigned.
- R1P + HYXN ⇌ PI + INS in the cytoplasm. R213, no gene assigned.
- 1.5 O2 + PPHG → PPIX in the cytoplasm. R502, no gene assigned.
- PPIX → PTH in the cytoplasm. R503, no gene assigned.
- ASP → FUM + NH3 in the cytoplasm. R139, no gene assigned.
- CAP + ASP → PI + CAASP in the cytoplasm. R236, no gene assigned.
- CAASP ⇌ DOROA in the cytoplasm. R237, no gene assigned.
- DOROA + O2 ⇌ OROA + H2O2 in the cytoplasm. R238, no gene assigned.
- DOROA + NAD ⇌ OROA + NADH in the cytoplasm. R239, no gene assigned.
- NH3 + ATP + ASP → PPi + ASN + AMP in the cytoplasm. R292, no gene assigned.
- ASN → ASP + NH3 in the cytoplasm. R293, no gene assigned.
- ASP + ATP → BASP + ADP in the cytoplasm. R296, no gene assigned.
- BASP + NADPH → PI + NADP + ASPSA in the cytoplasm. R297, no gene assigned.
- NADPH + ASPSA → HSER + NADP in the cytoplasm. R298, no gene assigned.
- HSER + ATP → ADP + PHSER in the cytoplasm. R299, no gene assigned.
- PHSER → PI + THR in the cytoplasm. R300, no gene assigned.
- THR → OBUT + NH3 in the cytoplasm. R307, no gene assigned.
- FTHF ⇌ Formate + THF in the cytoplasm. R490, no gene assigned.
- NAD + Formate → CO2 + NADH in the cytoplasm. R122, no gene assigned.
- METTHF + NADP ⇌ NADPH + METHF in the cytoplasm. R486, no gene assigned.
- METHF ⇌ FTHF in the cytoplasm. R487, no gene assigned.
- METTHF + NADH → MTHF + NAD in the cytoplasm. R488, no gene assigned.
- MAL + NADP → PYR + CO2 + NADPH in the cytoplasm. R113, no gene assigned.
- dUMP + ATP ⇌ dUDP + ADP in the cytoplasm. R265, no gene assigned.
- dUDP + ATP ⇌ dUTP + ADP in the cytoplasm. R262, no gene assigned.
- dUTP + URI → UMP + dUDP in the cytoplasm. R281, no gene assigned.
- dUTP + CYTD → dUDP + CMP in the cytoplasm. R283, no gene assigned.
- dCTP + URI → dCDP + UMP in the cytoplasm. R280, no gene assigned.
- ATP + dCMP ⇌ dCDP + ADP in the cytoplasm. R256, no gene assigned.
- dCTP + CYTD → dCDP + CMP in the cytoplasm. R282, no gene assigned.
- NADPH + OTHIO → NAD + RTHIO in the cytoplasm. R255, no gene assigned.
- PAPS + RTHIO → H2SO3 + OTHIO + PAP in the cytoplasm. R141, no gene assigned.
- H2SO3 + 3 NADPH → H2S + 3 NADP in the cytoplasm. R142, no gene assigned.
- OSLHSER + H2S → HCYS + SUCC in the cytoplasm. R313, no gene assigned.
- ADP + RTHIO → OTHIO + dADP in the cytoplasm. R221, no gene assigned.
- ATP + dADP ⇌ ADP + dATP in the cytoplasm. R222, no gene assigned.
- CYTD + dATP → CMP + dADP in the cytoplasm. R274, no gene assigned.
- dAMP + ATP ⇌ ADP + dADP in the cytoplasm. R230, no gene assigned.
- URI + dATP → UMP + dADP in the cytoplasm. R275, no gene assigned.
- RTHIO + GDP → OTHIO + dGDP in the cytoplasm. R225, no gene assigned.
- dGMP + ATP ⇌ ADP + dGDP in the cytoplasm. R204, no gene assigned.
- ATP + dGDP ⇌ ADP + dGTP in the cytoplasm. R226, no gene assigned.
- dGTP → H5P3O10 + DG in the cytoplasm. R217, no gene assigned.
- URI + dGTP → UMP + dGDP in the cytoplasm. R276, no gene assigned.
- dGTP + CYTD → CMP + dGDP in the cytoplasm. R277, no gene assigned.
- ATP + RTHIO → OTHIO + dATP in the cytoplasm. R228, no gene assigned.
- RTHIO + GTP → OTHIO + dGTP in the cytoplasm. R229, no gene assigned.
- CDP + RTHIO → dCDP + OTHIO in the cytoplasm. R247, no gene assigned.
- UDP + RTHIO → dUDP + OTHIO in the cytoplasm. R261, no gene assigned.
- UTP + RTHIO → dUTP + OTHIO in the cytoplasm. R263, no gene assigned.
- KDO + CTP → CMPKDO + PPi in the cytoplasm. R409, no gene assigned.
- 0.813 UTP + 0.961 CTP + 1.925 ATP + 0.682 GTP → RNA + 1.25 PI + 1.25 ADP in the cytoplasm. R513, no gene assigned.
- ATP + CMP ⇌ CDP + ADP in the cytoplasm. R254, no gene assigned.
- CHOR ⇌ PHEN in the cytoplasm. R374, no gene assigned.
- PHEN → CO2 + PHPYR in the cytoplasm. R375, no gene assigned.
- NAD + PHEN → CO2 + 4HPP + NADH in the cytoplasm. R377, no gene assigned.
- GLN + CHOR → GLU + ADCHOR in the cytoplasm. R478, no gene assigned.
- ADCHOR → PABA + PYR in the cytoplasm. R479, no gene assigned.
- PABA + AHHMD → PPi + DHPT in the cytoplasm. R480, no gene assigned.
- PABA + AHHMP → DHPT in the cytoplasm. R481, no gene assigned.
- CHOR ⇌ ICHOR in the cytoplasm. R504, no gene assigned.
- MAN6P ⇌ F6P in the cytoplasm. R065, no gene assigned.
- GA6P ⇌ GA1P in the cytoplasm. R097, no gene assigned.
- UTP + ATP + GLN → PI + CTP + GLU + ADP in the cytoplasm. R244, no gene assigned.
- 2 ATP + CO2 + GLN → CAP + GLU + 2 ADP + PI in the cytoplasm. R287, no gene assigned.
- SDAPIM → SUCC + DAPIM in the cytoplasm. R341, no gene assigned.
- DAPIM ⇌ MDAPIM in the cytoplasm. R342, no gene assigned.
- MDAPIM → CO2 + LYS in the cytoplasm. R343, no gene assigned.
- CO2 + PEP → PI + OA in the cytoplasm. R111, no gene assigned.
- CO2 + PEP + ADP → ATP + OA in the cytoplasm. R112, no gene assigned.
- PEP + A5P → PI + KDOP in the cytoplasm. R407, no gene assigned.
- KDOP → KDO + PI in the cytoplasm. R408, no gene assigned.
- ADP + 3PG ⇌ DGLYCERATE + ATP in the cytoplasm. R171, no gene assigned.
- DGLYCERATE + NAD ⇌ TARTRONATE + NADH in the cytoplasm. R123, no gene assigned.
- DGLYCERATE + NADH ⇌ T3 + NAD in the cytoplasm. R172, no gene assigned.
- NAD + 3PG → PHP + NADH in the cytoplasm. R301, no gene assigned.
- 13PDG + ADP → ATP + 3PG in the cytoplasm. R016, no gene assigned.
- DHAP → PI + MTG in the cytoplasm. R115, no gene assigned.
- RGT + MTG ⇌ LTG in the cytoplasm. R116, no gene assigned.
- LTG → RGT + LAC in the cytoplasm. R119, no gene assigned.
- 2 RGT + NAD ⇌ NADH + OGT in the cytoplasm. R289, no gene assigned.
- RGT + ATP + SPRMD → PI + ADP + GLSP in the cytoplasm. R394, no gene assigned.
- GLSP → RGT + SPRMD in the cytoplasm. R395, no gene assigned.
- DHAP + NADH ⇌ NAD + GL3P in the cytoplasm. R182, no gene assigned.
- MK + GL3P → MKH2 + DHAP in the cytoplasm. R174, no gene assigned.
- G15L → GLUC in the cytoplasm. R043, no gene assigned.
- ATP + GLUC → D6PGC + ADP in the cytoplasm. R047, no gene assigned.
- D6PGC + NADP → CO2 + NADPH + RL5P in the cytoplasm. R035, no gene assigned.
- RL5P ⇌ X5P in the cytoplasm. R036, no gene assigned.
- LRIBULOSE5P ⇌ X5P in the cytoplasm. R052, no gene assigned.
- RL5P ⇌ R5P in the cytoplasm. R037, no gene assigned.
- R5P + URA ⇌ PURI5P in the cytoplasm. R259, no gene assigned.
- FALD + RL5P ⇌ A6H3P in the cytoplasm. R055, no gene assigned.
- RL5P ⇌ A5P in the cytoplasm. R406, no gene assigned.
- RL5P → DB4P + Formate in the cytoplasm. R438, no gene assigned.
- DB4P + A6RP → PI + D8RL in the cytoplasm. R436, no gene assigned.
- 2 D8RL → RIBFLAV + A6RP in the cytoplasm. R439, no gene assigned.
- RIBFLAV + ATP → ADP + FMN in the cytoplasm. R440, no gene assigned.
- ATP + FMN → PPi + FAD in the cytoplasm. R441, no gene assigned.
- FMN → RIBFLAV + PI in the cytoplasm. R442, no gene assigned.
- RIB + ATP → R5P + ADP in the cytoplasm. R046, no gene assigned.
- LARABINOSE ⇌ LRIBULOSE in the cytoplasm. R048, no gene assigned.
- LXYLULOSE + ATP → LXYLULOSE5P + ADP in the cytoplasm. R049, no gene assigned.
- LXYLULOSE5P ⇌ LRIBULOSE5P in the cytoplasm. R051, no gene assigned.
- LXYLULOSE + ATP → ADP + LXYLULOSE1P in the cytoplasm. R050, no gene assigned.
- XYL ⇌ DXYLULOSE in the cytoplasm. R053, no gene assigned.
- DXYLULOSE + ATP → X5P + ADP in the cytoplasm. R054, no gene assigned.
- DGALAC → DTAGA in the cytoplasm. R056, no gene assigned.
- DTAGA + NADH → DALT + NAD in the cytoplasm. R057, no gene assigned.
- DALT → KDG in the cytoplasm. R058, no gene assigned.
- KDG + ATP → KDPG + ADP in the cytoplasm. R045, no gene assigned.
- KDPG → PYR + G3P in the cytoplasm. R044, no gene assigned.
- KDG ⇌ DMAN in the cytoplasm. R059, no gene assigned.
- DGLUC ⇌ DFRUC in the cytoplasm. R060, no gene assigned.
- F1P + ATP → ADP + FDP in the cytoplasm. R061, no gene assigned.
- F1P → T3 + DHAP in the cytoplasm. R062, no gene assigned.
- MAN6P ⇌ MAN1P in the cytoplasm. R066, no gene assigned.
- MNT1P + NAD → NADH + F6P in the cytoplasm. R067, no gene assigned.
- RMN ⇌ RHAMN in the cytoplasm. R068, no gene assigned.
- RHAMN + ATP → RHAMN1P + ADP in the cytoplasm. R069, no gene assigned.
- RHAMN → DHAP + LACTAL in the cytoplasm. R070, no gene assigned.
- STACHYOSE → GLAC + RAF in the cytoplasm. R076, no gene assigned.
- GLAC + ATP → GAL1P + ADP in the cytoplasm. R071, no gene assigned.
- UTP + GAL1P ⇌ PPi + UDPGAL in the cytoplasm. R073, no gene assigned.
- UDPG ⇌ UDPGAL in the cytoplasm. R072, no gene assigned.
- EPM ⇌ GLAC + MAN in the cytoplasm. R077, no gene assigned.
- GGL ⇌ GL + GLAC in the cytoplasm. R078, no gene assigned.
- MELT ⇌ SOT + GLAC in the cytoplasm. R079, no gene assigned.
- GL + ATP → ADP + GL3P in the cytoplasm. R170, no gene assigned.
- RAF → SUC + GLAC in the cytoplasm. R075, no gene assigned.
- SUC → GLC + FRU in the cytoplasm. R090, no gene assigned.
- FRU + ATP → ADP + F6P in the cytoplasm. R063, no gene assigned.
- FRU ⇌ GLC in the cytoplasm. R064, no gene assigned.
- GLC ⇌ bDGLC in the cytoplasm. R001, no gene assigned.
- GLC + ATP → G6P + ADP in the cytoplasm. R002, no gene assigned.
- G6P ⇌ bDG6P in the cytoplasm. R003, no gene assigned.
- G6P ⇌ G1P in the cytoplasm. R006, no gene assigned.
- ATP + G1P → PPi + ADPG in the cytoplasm. R007, no gene assigned.
- ADPG → GLYCOGEN + ADP in the cytoplasm. R008, no gene assigned.
- GLYCOGEN + PI → G1P in the cytoplasm. R009, no gene assigned.
- UTP + G1P ⇌ PPi + UDPG in the cytoplasm. R074, no gene assigned.
- G6P + NADP → D6PGL + NADPH in the cytoplasm. R032, no gene assigned.
- D6PGL → D6PGC in the cytoplasm. R034, no gene assigned.
- G6P + NAD → D6PGL + NADH in the cytoplasm. R033, no gene assigned.
- SUC6P ⇌ G6P + FRU in the cytoplasm. R092, no gene assigned.
- SUC → GLC + FRU in the cytoplasm. R091, no gene assigned.
- RAF → FRU + MELI in the cytoplasm. R083, no gene assigned.
- MELI → GLC + GLAC in the cytoplasm. R082, no gene assigned.
- GALACTINOL → MI + GLAC in the cytoplasm. R080, no gene assigned.
- LACT → GLC + GLAC in the cytoplasm. R081, no gene assigned.
- STACHYOSE → G6GG + FRU in the cytoplasm. R084, no gene assigned.
- DGAL ⇌ D4DG in the cytoplasm. R087, no gene assigned.
- DLG → CO2 + LXN in the cytoplasm. R088, no gene assigned.
- MLT → 2 GLC in the cytoplasm. R089, no gene assigned.
- TRE6P → G6P + GLC in the cytoplasm. R093, no gene assigned.
- DTDPGLU → DTDP4D6DG in the cytoplasm. R102, no gene assigned.
- NAD + PPD → NADH + LACTAL in the cytoplasm. R117, no gene assigned.
- GLYCOL + NAD ⇌ GLAL + NADH in the cytoplasm. R118, no gene assigned.
- GLAL + NAD → NADH + GLYCOLATE in the cytoplasm. R125, no gene assigned.
- Butanal + NAD + COA → NADH + C040COA in the cytoplasm. R120, no gene assigned.
- HEDC → PYR + CO2 in the cytoplasm. R121, no gene assigned.
- HYDROXYAKG → PYR + GLX in the cytoplasm. R124, no gene assigned.
- NAD + MTRA ⇌ HOS + NADH in the cytoplasm. R127, no gene assigned.
- 2PPG → PI + GLYCOLATE in the cytoplasm. R128, no gene assigned.
- PROPANOATE + ATP ⇌ PROPIONYLP + ADP in the cytoplasm. R130, no gene assigned.
- PROPIONYLP + COA ⇌ PI + PROPIONYLCOA in the cytoplasm. R129, no gene assigned.
- MK + NADH → MKH2 + NAD in the cytoplasm. R131, no gene assigned.
- PPi → 2 PI in the cytoplasm. R133, no gene assigned.
- FERO + NO3 → FERI + NO2 in the cytoplasm. R137, no gene assigned.
- 6 FERO + NO2 → 6 FERI + NH3 in the cytoplasm. R138, no gene assigned.
- SLF + ATP → PPi + APS in the cytoplasm. R140, no gene assigned.
- C160 + ATP + COA ⇌ PPi + PCOA + AMP in the cytoplasm. R154, no gene assigned.
- ATP + GLYN → ADP + DHAP in the cytoplasm. R173, no gene assigned.
- ATP → PPi + cAMP in the cytoplasm. R202, no gene assigned.
- GTP → PPi + cGMP in the cytoplasm. R203, no gene assigned.
- ATP + GTP → pppGpp + AMP in the cytoplasm. R218, no gene assigned.
- pppGpp ⇌ PI + ppGpp in the cytoplasm. R233, no gene assigned.
- ppGpp → PPi + GDP in the cytoplasm. R219, no gene assigned.
- ATP + AMP ⇌ 2 ADP in the cytoplasm. R220, no gene assigned.
- ATP + GDP ⇌ ADP + GTP in the cytoplasm. R224, no gene assigned.
- ARIB → R5P + AMP in the cytoplasm. R227, no gene assigned.
- AppppA → 2 ADP in the cytoplasm. R234, no gene assigned.
- A4IC → CO2 + AMDZ in the cytoplasm. R235, no gene assigned.
- UDP + ATP ⇌ UTP + ADP in the cytoplasm. R243, no gene assigned.
- UTP + NH3 + ATP → PI + CTP + ADP in the cytoplasm. R245, no gene assigned.
- UTP + CYTD → UDP + CMP in the cytoplasm. R267, no gene assigned.
- UTP + URI → UDP + UMP in the cytoplasm. R271, no gene assigned.
- DT + ATP → ADP + DTMP in the cytoplasm. R249, no gene assigned.
- DU + ATP → dUMP + ADP in the cytoplasm. R257, no gene assigned.
- ATP + CYTD → ADP + CMP in the cytoplasm. R266, no gene assigned.
- CYTD + GTP → CMP + GDP in the cytoplasm. R268, no gene assigned.
- URI + ATP → UMP + ADP in the cytoplasm. R270, no gene assigned.
- URI + GTP → UMP + GDP in the cytoplasm. R272, no gene assigned.
- PI + URI ⇌ URA + R1P in the cytoplasm. R284, no gene assigned.
- R1P + NAC → NACD + PI in the cytoplasm. R460, no gene assigned.
- NACD + ATP → ADP + NACN in the cytoplasm. R462, no gene assigned.
- R1P + NAM → PI + NAMD in the cytoplasm. R461, no gene assigned.
- CNS → bALA + HIS in the cytoplasm. R295, no gene assigned.
- NAD + DHLIPOYLPROTEIN → LIPOYLPROTEIN + NADH in the cytoplasm. R305, no gene assigned.
- OSLHSER → NH3 + OBUT + SUCC in the cytoplasm. R314, no gene assigned.
- SAH → HCYS + ADN in the cytoplasm. R316, no gene assigned.
- NAD + HIBUT → METHYLMALONATES + NADH in the cytoplasm. R336, no gene assigned.
- HCNS → GABA + HIS in the cytoplasm. R344, no gene assigned.
- 5MTA → 5MDR + AD in the cytoplasm. R345, no gene assigned.
- GDB + CO2 ⇌ OAG in the cytoplasm. R346, no gene assigned.
- CDDH → DHID + CO2 in the cytoplasm. R358, no gene assigned.
- DPCR → CO2 + DHID in the cytoplasm. R359, no gene assigned.
- HLK → CO2 + HKN in the cytoplasm. R361, no gene assigned.
- ACALA → ACMUR + ALA in the cytoplasm. R427, no gene assigned.
- ATP + AHM → AHMP + ADP in the cytoplasm. R428, no gene assigned.
- AHMP + ATP → AHMPP + ADP in the cytoplasm. R429, no gene assigned.
- THZP + AHMPP → PPi + THMP in the cytoplasm. R430, no gene assigned.
- THMP + ADP ⇌ THIAMIN + ATP in the cytoplasm. R431, no gene assigned.
- THMP + ATP ⇌ ADP + THMPP in the cytoplasm. R432, no gene assigned.
- GTP → PPi + D6RP5P + Formate in the cytoplasm. R433, no gene assigned.
- D6RP5P → A6RP5P + NH3 in the cytoplasm. R434, no gene assigned.
- NADPH + A6RP5P → A6RP5P2 + NADP in the cytoplasm. R435, no gene assigned.
- A6RP5P2 → PI + A6RP in the cytoplasm. R437, no gene assigned.
- NAMN + ATP ⇌ PPi + NAD in the cytoplasm. R463, no gene assigned.
- ATP + NAD → ADP + NADP in the cytoplasm. R465, no gene assigned.
- NADP → PI + NAD in the cytoplasm. R466, no gene assigned.
- PNTO + ATP → ADP + 4PPNTO in the cytoplasm. R467, no gene assigned.
- CO2 + ATP + DANNA ⇌ PI + ADP + DTB in the cytoplasm. R472, no gene assigned.
- GTP → AHTD + Formate in the cytoplasm. R474, no gene assigned.
- AHTD → PPi + PI + DHP in the cytoplasm. R475, no gene assigned.
- DHP → GLAL + AHHMP in the cytoplasm. R476, no gene assigned.
- AHHMP + ATP → AHHMD + AMP in the cytoplasm. R477, no gene assigned.
- AHTD → H5P3O10 + PYTHP in the cytoplasm. R485, no gene assigned.
- ATP → PI + ADP in the cytoplasm. R518, no gene assigned.
- ZOE → HOPT + CO2 in the cytoplasm. R634, no gene assigned.
- PPYR → CO2 + PPAC in the cytoplasm. R635, no gene assigned.
- HXSP → CO2 + SALC in the cytoplasm. R636, no gene assigned.
- DTC → DST + CO2 in the cytoplasm. R637, no gene assigned.
- CMAR → CO2 + HST in the cytoplasm. R638, no gene assigned.
- ATP + IDP ⇌ ITP + ADP in the cytoplasm. R205, no gene assigned.
- ITP + CYTD → IDP + CMP in the cytoplasm. R269, no gene assigned.
- URI + ITP → UMP + IDP in the cytoplasm. R273, no gene assigned.